The Consensus Genome-Scale Metabolic Model of Yeast (hongzhonglu/digital_cell_course): tRNA metabolism
Organism: Saccharomyces cerevisiae S288C
23 reactions and 24 genes.

reaction | equation | compartment | EC | gene rule | PMID
r_0157: alanyl-tRNA synthetase | ATP + L-alanine + tRNA(Ala) -> Ala-tRNA(Ala) + AMP + diphosphate | cytoplasm | 6.1.1.7 | ALA1 [YOR335C] | 7761427
r_0209: arginyl-tRNA synthetase | ATP + L-arginine + tRNA(Arg) -> AMP + Arg-tRNA(Arg) + diphosphate | cytoplasm | 6.1.1.19 | YDR341C | -
r_0212: Asparaginyl-tRNA synthetase | ATP + L-asparagine + tRNA(Asn) -> AMP + Asn-tRNA(Asn) + diphosphate | cytoplasm | 6.1.1.22 | DED81 [YHR019C] | 9605503
r_0213: asparaginyl-tRNA synthetase, miotchondrial | ATP + L-asparagine + tRNA(Asn) -> AMP + Asn-tRNA(Asn) + diphosphate | mitochondrion | 6.1.1.22 | SLM5 [YCR024C] | 9605503
r_0220: Aspartyl-tRNA synthetase | ATP + L-aspartate + tRNA(Asp) -> AMP + Asp-tRNA(Asp) + diphosphate | cytoplasm | 6.1.1.12 | DPS1 [YLL018C] | 3902099
r_0313: cysteinyl-tRNA synthetase | ATP + L-cysteine + tRNA(Cys) -> AMP + Cys-tRNA(Cys) + diphosphate | cytoplasm | 6.1.1.16 | CRS1 [YNL247W] | 9523015
r_0478: glutaminyl-tRNA synthetase | ATP + L-glutamine + tRNA(Gln) -> AMP + diphosphate + Gln-tRNA(Gln) | cytoplasm | 6.1.1.18 | GLN4 [YOR168W] | 2991203
r_0479: glutamyl-tRNA synthetase | ATP + L-glutamate + tRNA(Glu) -> AMP + diphosphate + Glu-tRNA(Glu) | cytoplasm | 6.1.1.17 | GUS1 [YGL245W] | -
r_0512: glycyl-tRNA synthetase | ATP + L-glycine + tRNA(Gly) -> AMP + diphosphate + Gly-tRNA(Gly) | cytoplasm | 6.1.1.14 | GRS1 [YBR121C] or GRS2 [YPR081C] | 10874035
r_0539: histidyl-tRNA synthetase | ATP + L-histidine + tRNA(His) -> AMP + diphosphate + His-tRNA(His) | cytoplasm | 6.1.1.21 | HTS1 [YPR033C] | 1459448
r_0540: histidyl-tRNA synthetase | ATP + L-histidine + tRNA(His) -> AMP + diphosphate + His-tRNA(His) | mitochondrion | 6.1.1.21 | HTS1 [YPR033C] | 1459448
r_0665: isoleucyl-tRNA synthetase | ATP + L-isoleucine + tRNA(Ile) -> AMP + diphosphate + Ile-tRNA(Ile) | cytoplasm | 6.1.1.5 | ILS1 [YBL076C] | 7619074
r_0701: leucyl-tRNA synthetase | ATP + L-leucine + tRNA(Leu) -> AMP + diphosphate + Leu-tRNA(Leu) | cytoplasm | 6.1.1.4 | CDC60 [YPL160W] | 9742237
r_0711: lysyl-tRNA synthetase | ATP + L-lysine + tRNA(Lys) -> AMP + diphosphate + Lys-tRNA(Lys) | cytoplasm | 6.1.1.6 | KRS1 [YDR037W] | 2903861
r_0729: methionyl-tRNA synthetase | ATP + L-methionine + tRNA(Met) -> AMP + diphosphate + Met-tRNA(Met) | cytoplasm | 6.1.1.10 | MES1 [YGR264C] | 6304034
r_0852: phenylalanyl-tRNA synthetase | ATP + L-phenylalanine + tRNA(Phe) -> AMP + diphosphate + Phe-tRNA(Phe) | cytoplasm | 6.1.1.20 | FRS2 [YFL022C] and FRS1 [YLR060W] | 3049607
r_0941: prolyl-tRNA synthetase | ATP + L-proline + tRNA(Pro) -> AMP + diphosphate + Pro-tRNA(Pro) | cytoplasm | 6.1.1.15 | YHR020W | -
r_0995: seryl-tRNA synthetase | ATP + L-serine + tRNA(Ser) -> AMP + diphosphate + Ser-tRNA(Ser) | cytoplasm | 6.1.1.11 | SES1 [YDR023W] or DIA4 [YHR011W] | 3031581
r_1042: threonyl-tRNA synthetase | ATP + L-threonine + tRNA(Thr) -> AMP + diphosphate + Thr-tRNA(Thr) | cytoplasm | 6.1.1.3 | THS1 [YIL078W] | 2995918
r_1057: tryptophanyl-tRNA synthetase | ATP + L-tryptophan + tRNA(Trp) -> AMP + diphosphate + Trp-tRNA(Trp) | cytoplasm | 6.1.1.2 | WRS1 [YOL097C] | 9046085
r_1066: tyrosyl-tRNA synthetase | ATP + L-tyrosine + tRNA(Tyr) -> AMP + diphosphate + Tyr-tRNA(Tyr) | cytoplasm | 6.1.1.1 | TYS1 [YGR185C] | 8509419
r_1089: valyl-tRNA synthetase | ATP + L-valine + tRNA(Val) -> AMP + diphosphate + Val-tRNA(Val) | cytoplasm | 6.1.1.9 | VAS1 [YGR094W] | 3294828
r_1090: valyl-tRNA synthetase | ATP + L-valine + tRNA(Val) -> AMP + diphosphate + Val-tRNA(Val) | mitochondrion | 6.1.1.9 | VAS1 [YGR094W] | 3294828

Genes: ALA1, YDR341C, DED81, SLM5, DPS1, CRS1, GLN4, GUS1, GRS1, GRS2, HTS1, ILS1, CDC60, KRS1, MES1, FRS2, FRS1, YHR020W, SES1, DIA4, THS1, WRS1, TYS1, VAS1